Cardiolipin Biosynthesis CL(i-12:0/i-12:0/a-17:0/21:0) (SMP0376136, PW382070)

Organism: Homo sapiens
Category: Metabolite Pathway / Metabolic

Reactions among these elements
1. Dihydroxyacetone phosphate + NADH => Glycerol 3-phosphate + NAD; catalysed by Glycerol-3-phosphate dehydrogenase [NAD(+)], cytoplasmic (GPD1)
2. Isododecanoyl-CoA + Glycerol 3-phosphate => Coenzyme A + LysoPA(i-12:0/0:0); catalysed by Glycerol-3-phosphate acyltransferase (GPAM)
3. LysoPA(i-12:0/0:0) + Isododecanoyl-CoA => PA(i-12:0/i-12:0) + Coenzyme A; catalysed by 1-Acyl-sn-glycerol-3-phosphate acyltransferase epsilon (AGPAT5)
4. Cytidine triphosphate + PA(i-12:0/i-12:0) => Pyrophosphate + CDP-DG(i-12:0/i-12:0); catalysed by Phosphatidate cytidylyltransferase 2 (CDS2)
5. CDP-DG(i-12:0/i-12:0) + Glycerol 3-phosphate => PGP(i-12:0/i-12:0) + Cytidine monophosphate; catalysed by CDP-diacylglycerol--glycerol-3-phosphate 3-phosphatidyltransferase, mitochondrial (PGS1)

Proteins
Glycerol-3-phosphate dehydrogenase [NAD(+)], cytoplasmic (GPD1, P21695); 1-Acyl-sn-glycerol-3-phosphate acyltransferase epsilon (AGPAT5, Q9NUQ2); Phosphatidate cytidylyltransferase 2 (CDS2, O95674); CDP-diacylglycerol--glycerol-3-phosphate 3-phosphatidyltransferase, mitochondrial (PGS1, Q32NB8); Phosphatidylglycerophosphatase and protein-tyrosine phosphatase 1 (PTPMT1, Q8WUK0); Cardiolipin synthase (CRLS1, Q9UJA2); Glycerol-3-phosphate acyltransferase

Genes in the diagram
GPAM

Metabolites
CDP-DG(i-12:0/i-12:0); Coenzyme A; Cytidine monophosphate; Cytidine triphosphate; Dihydroxyacetone phosphate; Glycerol 3-phosphate; Hydrogen Ion; Isododecanoyl-CoA; LysoPA(i-12:0/0:0); NAD; NADH; PA(i-12:0/i-12:0); PG(16:0/16:0); PGP(i-12:0/i-12:0); Phosphate; Pyrophosphate; Water

Description
Cardiolipin (CL) is an important component of the inner mitochondrial membrane where it constitutes about 20% of the total lipid composition. It is essential for the optimal function of numerous enzymes that are involved in mitochondrial energy metabolism (Wikipedia). Cardiolipin biosynthesis occurs mainly in the mitochondria, but there also exists an alternative synthesis route for CDP-diacylglycerol that takes place in the endoplasmic reticulum. This second route may supplement this pathway. All membrane-localized enzymes are coloured dark green in the image. First, dihydroxyacetone phosphate (or glycerone phosphate) from glycolysis is used by the cytosolic enzyme glycerol-3-phosphate dehydrogenase [NAD(+)] to synthesize sn-glycerol 3-phosphate. Second, the mitochondrial outer membrane enzyme glycerol-3-phosphate acyltransferase esterifies an acyl-group to the sn-1 position of sn-glycerol 3-phosphate to form 1-acyl-sn-glycerol 3-phosphate (lysophosphatidic acid or LPA). Third, the enzyme 1-acyl-sn-glycerol-3-phosphate acyltransferase converts LPA into phosphatidic acid (PA or 1,2-diacyl-sn-glycerol 3-phosphate) by esterifying an acyl-group to the sn-2 position of the glycerol backbone. PA is then transferred to the inner mitochondrial membrane to continue cardiolipin synthesis. Fourth, magnesium-dependent phosphatidate cytidylyltransferase catalyzes the conversion of PA into CDP-diacylglycerol. Fifth, CDP-diacylglycerol--glycerol-3-phosphate 3-phosphatidyltransferase synthesizes phosphatidylglycerophosphate (PGP). Sixth, phosphatidylglycerophosphatase and protein-tyrosine phosphatase dephosphorylates PGP to form phosphatidylglycerol (PG). Last, cardiolipin synthase catalyzes the synthesis of cardiolipin by transferring a phosphatidyl group from a second CDP-diacylglycerol to PG. It requires a divalent metal cation cofactor.

References
PMID 16678169, PMID 21173190, PMID 22409430, PMID 16460752, PMID 24549054, PMID 7772607, PMID 14702039, PMID 17974005